Fatty acid biosynthesis in Pseudomonas aeruginosa PAO1
Subsystem of iPAE1146 (gregmedlock/psy_recon), a genome-scale metabolic model of Pseudomonas aeruginosa PAO1. It holds 147 reactions and 21 genes.

1. (3R)-3-Hydroxydecanoyl-[acyl-carrier-protein]:NADP+ oxidoreductase, EC 1.1.1.100, 2.3.1.85, 2.3.1.86
   NADP + (R)-3-Hydroxydecanoyl-[acyl-carrier protein] <=> H+ + NADPH + 3-oxodecanoyl-acp  (cytoplasm)
   Genes: fabA [PA1610]

2. (3R)-3-Hydroxybutanoyl-[acyl-carrier protein]:NADP+ oxidoreductase, EC 1.1.1.100, 2.3.1.85, 2.3.1.86
   NADP + (R)-3-Hydroxybutanoyl-[acyl-carrier protein] <=> H+ + NADPH + Acetoacetyl-ACP  (cytoplasm)
   Genes: fabG [PA2967]

3. (3R)-3-Hydroxyhexanoyl-[acyl-carrier-protein]:NADP+ oxidoreductase, EC 1.1.1.100, 2.3.1.85, 2.3.1.86
   NADP + D-3-Hydroxyhexanoyl-[acp] <=> H+ + NADPH + 3-Oxohexanoyl-[acp]  (cytoplasm)
   Genes: fabG [PA2967]

4. (3R)-3-Hydroxyoctanoyl-[acyl-carrier-protein]:NADP+ oxidoreductase, EC 1.1.1.100, 2.3.1.85, 2.3.1.86
   NADP + (R)-3-Hydroxyoctanoyl-[acyl-carrier protein] <=> H+ + NADPH + 3-oxooctanoyl-acp  (cytoplasm)
   Genes: fabG [PA2967]

5. (3R)-3-Hydroxypalmitoyl-[acyl-carrier-protein]:NADP+ oxidoreductase, EC 1.1.1.100, 2.3.1.85, 2.3.1.86
   NADP + R-3-hydroxypalmitoyl-acyl-carrierprotein- <=> H+ + NADPH + 3-oxohexadecanoyl-acp  (cytoplasm)
   Genes: fabG [PA2967]

6. (3R)-3-Hydroxydodecanoyl-[acyl-carrier-protein]:NADP+ oxidoreductase, EC 1.1.1.100, 2.3.1.85, 2.3.1.86
   NADP + D-3-Hydroxydodecanoyl-[acp] <=> H+ + NADPH + 3-oxododecanoyl-acp  (cytoplasm)
   Genes: fabG [PA2967]

7. 3R)-3-Hydroxytetradecanoyl-[acyl-carrier-protein]:NADP+ oxidoreductase, EC 1.1.1.100, 2.3.1.85, 2.3.1.86
   NADP + HMA <=> H+ + NADPH + 3-oxotetradecanoyl-acp  (cytoplasm)
   Genes: fabG [PA2967]

8. 2,4-dienoyl-CoA reductase (C8), EC 1.3.1.34
   H+ + NADPH + trans,trans-2,3,4,5-tetradehydroacyl-CoA (C8) <=> NADP + Trans-2,3-didehydroacyl-CoA (C8)  (cytoplasm)
   Genes: fadH1 [PA3092] or fadH2 [PA4814]

9. (3R)-3-Hydroxybutanoyl-[acyl-carrier-protein] hydro-lyase, EC 2.3.1.85, 2.3.1.86, 4.2.1.58, 4.2.1.60, 4.2.1.61
   D-3-Hydroxydodecanoyl-[acp] <=> H2O + (2E)-Dodecenoyl-[acp]  (cytoplasm)
   Genes: (fabZ [PA3645]) or fabA [PA1610]

10. Dodecanoyl-[acyl-carrier protein]: malonyl-CoA, EC 1.3.1.10, 2.3.1.85
   H+ + NADPH + (2E)-Dodecenoyl-[acp] => NADP + Dodecanoyl-ACP  (cytoplasm)
   Genes: PA1470

11. S-2-hydroxylauroyl-ACP synthase
   0.5 O2 + Dodecanoyl-ACP => 2-hydroxydodecanoyl-[acyl-carrier protein]  (cytoplasm)
   Genes: lpxO1 [PA4512] or lpxO2 [PA0936]

12. Dodecanoyl-[acyl-carrier-protein]:malonyl-[acyl-carrier-protein]  C-acyltransferase, EC 2.3.1.41, 2.3.1.85, 2.3.1.86, 2.3.1.179, 2.3.1.180
   H+ + Dodecanoyl-ACP + Malonyl-acyl-carrierprotein- => CO2 + 3-oxotetradecanoyl-acp + ACP  (cytoplasm)
   Genes: fabB [PA1609]

13. acetyl-CoA:[acyl-carrier-protein] S-acetyltransferase, EC 2.3.1.179, 2.3.1.180, 2.3.1.38, 2.3.1.41, 2.3.1.85, 2.3.1.86
   Acetyl-CoA + ACP <=> CoA + Acetyl-ACP  (cytoplasm)
   Genes: (fabH2 [PA3333] and fabF2 [PA1373]) or (fabF1 [PA2965] and fabH2 [PA3333])

14. Acyl-[acyl-carrier-protein]:malonyl-[acyl-carrier-protein] C-acyltransferase (decarboxylating), EC 2.3.1.41, 2.3.1.85, 2.3.1.86, 2.3.1.179, 2.3.1.180
   H+ + Malonyl-acyl-carrierprotein- + Acetyl-ACP => CO2 + Acetoacetyl-ACP + ACP  (cytoplasm)
   Genes: PA5174 or fabF1 [PA2965] or fabB [PA1609]

15. 12-methyl-tetra-decanoyl-ACP:[acyl-carrier-protein] transferase, EC 2.3.1.0
   CoA + 12-methyl-tetra-decanoyl-ACP <=> ACP + fa4coa  (cytoplasm)
   Genes: fabD [PA2968]

16. 12-methyl-tridecanoyl-ACP:[acyl-carrier-protein] transferase, EC 2.3.1.0
   CoA + 12-methyl-tridecanoyl-ACP <=> ACP + fa1coa  (cytoplasm)
   Genes: fabD [PA2968]

17. 13-methyl-tetra-decanoyl-ACP:[acyl-carrier-protein] transferase, EC 2.3.1.0
   CoA + 13-methyl-tetra-decanoyl-ACP <=> ACP + fa3coa  (cytoplasm)
   Genes: fabD [PA2968]

18. 14-methyl-hexa-decanoyl-ACP:[acyl-carrier-protein] transferase, EC 2.3.1.0
   CoA + 14-methyl-hexa-decanoyl-ACP <=> ACP + fa12coa  (cytoplasm)
   Genes: fabD [PA2968]

19. 14-methyl-pentadecanoyl-ACP:[acyl-carrier-protein] transferase, EC 2.3.1.0
   CoA + 14-methyl-pentadecanoyl-ACP <=> ACP + fa6coa  (cytoplasm)
   Genes: fabD [PA2968]

20. 15-methyl-hexa-decanoyl-ACP:[acyl-carrier-protein] transferase, EC 2.3.1.0
   CoA + 15-methyl-hexa-decanoyl-ACP <=> ACP + fa11coa  (cytoplasm)
   Genes: fabD [PA2968]

21. 2-methylbutanoyl-CoA:[acyl-carrier-protein] transferase, EC 2.3.1.0
   2-Methylbutyryl-CoA + ACP <=> CoA + 2-methylbutyryl-ACP  (cytoplasm)
   Genes: fabD [PA2968]

22. 4-methyl-3-oxo-hexanoyl-ACP:malonyl-[acyl-carrier-protein] C-acyltransferase (decarboxylating), EC 2.3.1.0
   H+ + Malonyl-acyl-carrierprotein- + 2-methylbutyryl-ACP => CO2 + 4-methyl-3-oxo-hexanoyl-ACP + ACP  (cytoplasm)
   Genes: fabB [PA1609]

23. 2-methylpropionyl-CoA:[acyl-carrier-protein] transferase, EC 2.3.1.0
   ACP + Isobutyryl-CoA <=> CoA + isobutyryl-ACP  (cytoplasm)
   Genes: fabD [PA2968]

24. 2-methylpropionyl-ACP:malonyl-[acyl-carrier-protein] C-acyltransferase (decarboxylating), EC 2.3.1.0
   H+ + Malonyl-acyl-carrierprotein- + isobutyryl-ACP => CO2 + 4-methyl-3-oxo-pentanoyl-ACP + ACP  (cytoplasm)
   Genes: fabB [PA1609]

25. 3-methylbutanoyl-CoA:[acyl-carrier-protein] transferase, EC 2.3.1.0
   Isovaleryl-CoA + ACP <=> CoA + isovaleryl-ACP  (cytoplasm)
   Genes: fabD [PA2968]

26. 3-methylbutanoyl-ACP:malonyl-[acyl-carrier-protein] C-acyltransferase (decarboxylating), EC 2.3.1.0
   H+ + Malonyl-acyl-carrierprotein- + isovaleryl-ACP => CO2 + 5-methyl-3-oxo-hexanoyl-ACP + ACP  (cytoplasm)
   Genes: fabB [PA1609]

27. hexadecanoyl-ACP:[acyl-carrier-protein] transferase, EC 2.3.1.2
   CoA + hexadecanoyl-acp <=> Palmitoyl-CoA + ACP  (cytoplasm)
   Genes: fabD [PA2968]

28. Malonyl-CoA-ACP transacylase, EC 2.3.1.0, 2.3.1.39, 2.3.1.85, 2.3.1.86
   ACP + Malonyl-CoA <=> CoA + Malonyl-acyl-carrierprotein-  (cytoplasm)
   Genes: fabD [PA2968]

29. 3-oxoacyl-[acyl-carrier-protein] synthase (n-C18:1), EC 2.3.1.41
   H+ + Hexadecenoyl-ACP + Malonyl-acyl-carrierprotein- => CO2 + 3-oxo-cis-vacc-11-enoyl-[acyl-carrier protein] + ACP  (cytoplasm)
   Genes: (fabH2 [PA3333] and fabF2 [PA1373]) or (fabF1 [PA2965] and fabH2 [PA3333])

30. stearyl-ACP:[acyl-carrier-protein] transferase, EC 2.3.1.3
   CoA + Octodecanoyl-ACP <=> ACP + strcoa  (cytoplasm)
   Genes: fabD [PA2968]

31. tetradecanoyl-ACP:[acyl-carrier-protein] transferase, EC 2.3.1.1
   CoA + Myristoyl-ACP <=> Myristoyl-CoA + ACP  (cytoplasm)
   Genes: fabD [PA2968]

32. 3-oxoacyl-[acyl-carrier-protein] reductase (n-C18:1), EC 1.1.1.100
   H+ + NADPH + 3-oxo-cis-vacc-11-enoyl-[acyl-carrier protein] <=> NADP + (R)-3-hydroxy-cis-vacc-11-enoyl-[acyl-carrier protein]  (cytoplasm)
   Genes: fabG [PA2967]

33. 3-hydroxyacyl-[acyl-carrier-protein] dehydratase (n-C18:1), EC 4.2.1.0
   (R)-3-hydroxy-cis-vacc-11-enoyl-[acyl-carrier protein] <=> H2O + trans-3-cis-11-vacceoyl-[acyl-carrier protein]  (cytoplasm)
   Genes: fabZ [PA3645]

34. Malonyl-ACP decarboxylase, EC 2.3.1.39, 2.3.1.85, 2.3.1.86
   H+ + Malonyl-acyl-carrierprotein- => CO2 + Acetyl-ACP  (cytoplasm)
   Genes: fabF2 [PA1373] or fabF1 [PA2965]

35. 10-methyl-dodecanoyl-ACP:malonyl-[acyl-carrier-protein] C-acyltransferase (decarboxylating), EC 2.3.1.0
   H+ + 10-methyl-dodecanoyl-ACP + Malonyl-acyl-carrierprotein- => CO2 + 12-methyl-3-oxo-tetra-decanoyl-ACP + ACP  (cytoplasm)
   Genes: fabB [PA1609]

36. 12-methyl-3-oxo-tetra-decanoyl-ACP:NADP+ oxidoreductase, EC 1.1.1.0
   H+ + NADPH + 12-methyl-3-oxo-tetra-decanoyl-ACP <=> NADP + 12-methyl-3-hydroxy-tetra-decanoyl-ACP  (cytoplasm)
   Genes: fabG [PA2967]

37. 12-methyl-3-hydroxy-tetra-decanoyl-ACP hydro-lyase, EC 4.2.1.0
   12-methyl-3-hydroxy-tetra-decanoyl-ACP <=> H2O + 12-methyl-trans-tetra-dec-2-enoyl-ACP  (cytoplasm)
   Genes: fabZ [PA3645]

38. 12-methyl-trans-tetra-dec-2-enoyl-ACP:NAD+ oxidoreductase (A-specific), EC 1.3.1.0
   NADH + H+ + 12-methyl-trans-tetra-dec-2-enoyl-ACP => NAD + 12-methyl-tetra-decanoyl-ACP  (cytoplasm)
   Genes: fabI [PA1806]

39. 12-methyl-tetra-decanoyl-ACP:malonyl-[acyl-carrier-protein] C-acyltransferase (decarboxylating), EC 2.3.1.0
   H+ + 12-methyl-tetra-decanoyl-ACP + Malonyl-acyl-carrierprotein- => CO2 + 14-methyl-3-oxo-hexa-decanoyl-ACP + ACP  (cytoplasm)
   Genes: fabB [PA1609]

40. 14-methyl-3-oxo-hexa-decanoyl-ACP:NADP+ oxidoreductase, EC 1.1.1.0
   H+ + NADPH + 14-methyl-3-oxo-hexa-decanoyl-ACP <=> NADP + 14-methyl-3-hydroxy-hexa-decanoyl-ACP  (cytoplasm)
   Genes: fabG [PA2967]

41. 14-methyl-3-hydroxy-hexa-decanoyl-ACP hydro-lyase, EC 4.2.1.0
   14-methyl-3-hydroxy-hexa-decanoyl-ACP <=> H2O + 14-methyl-trans-hexa-dec-2-enoyl-ACP  (cytoplasm)
   Genes: fabZ [PA3645]

42. 14-methyl-trans-hexa-dec-2-enoyl-ACP:NAD+ oxidoreductase (A-specific), EC 1.3.1.0
   NADH + H+ + 14-methyl-trans-hexa-dec-2-enoyl-ACP => NAD + 14-methyl-hexa-decanoyl-ACP  (cytoplasm)
   Genes: fabI [PA1806]

43. 10-methyl-undecanoyl-ACP:malonyl-[acyl-carrier-protein] C-acyltransferase (decarboxylating), EC 2.3.1.0
   H+ + 10-methyl-undecanoyl-ACP + Malonyl-acyl-carrierprotein- => CO2 + 12-methyl-3-oxo-tridecanoyl-ACP + ACP  (cytoplasm)
   Genes: fabB [PA1609]

44. 12-methyl-3-oxo-tridecanoyl-ACP:NADP+ oxidoreductase, EC 1.1.1.0
   H+ + NADPH + 12-methyl-3-oxo-tridecanoyl-ACP <=> NADP + 12-methyl-3-hydroxy-tridecanoyl-ACP  (cytoplasm)
   Genes: fabG [PA2967]

45. 12-methyl-3-hydroxy-tridecanoyl-ACP hydro-lyase, EC 4.2.1.0
   12-methyl-3-hydroxy-tridecanoyl-ACP <=> H2O + 12-methyl-trans-tridec-2-enoyl-ACP  (cytoplasm)
   Genes: fabZ [PA3645]

46. 12-methyl-trans-tridec-2-enoyl-ACP:NAD+ oxidoreductase (A-specific), EC 1.3.1.0
   NADH + H+ + 12-methyl-trans-tridec-2-enoyl-ACP => NAD + 12-methyl-tridecanoyl-ACP  (cytoplasm)
   Genes: fabI [PA1806]

47. 12-methyl-tridecanoyl-ACP:malonyl-[acyl-carrier-protein] C-acyltransferase (decarboxylating), EC 2.3.1.0
   H+ + 12-methyl-tridecanoyl-ACP + Malonyl-acyl-carrierprotein- => CO2 + 14-methyl-3-oxo-pentadecanoyl-ACP + ACP  (cytoplasm)
   Genes: fabB [PA1609]

48. 14-methyl-3-oxo-pentadecanoyl-ACP:NADP+ oxidoreductase, EC 1.1.1.0
   H+ + NADPH + 14-methyl-3-oxo-pentadecanoyl-ACP <=> NADP + 14-methyl-3-hydroxy-pentadecanoyl-ACP  (cytoplasm)
   Genes: fabG [PA2967]

49. 14-methyl-3-hydroxy-pentadecanoyl-ACP hydro-lyase, EC 4.2.1.0
   14-methyl-3-hydroxy-pentadecanoyl-ACP <=> H2O + 14-methyl-trans-pentadec-2-enoyl-ACP  (cytoplasm)
   Genes: fabZ [PA3645]

50. 14-methyl-trans-pentadec-2-enoyl-ACP:NAD+ oxidoreductase (A-specific), EC 1.3.1.0
   NADH + H+ + 14-methyl-trans-pentadec-2-enoyl-ACP => NAD + 14-methyl-pentadecanoyl-ACP  (cytoplasm)
   Genes: fabI [PA1806]

51. 11-methyl-dodecanoyl-ACP:malonyl-[acyl-carrier-protein] C-acyltransferase (decarboxylating), EC 2.3.1.0
   H+ + 11-methyl-dodecanoyl-ACP + Malonyl-acyl-carrierprotein- => CO2 + 13-methyl-3-oxo-tetra-decanoyl-ACP + ACP  (cytoplasm)
   Genes: fabB [PA1609]

52. 13-methyl-3-oxo-tetra-decanoyl-ACP:NADP+ oxidoreductase, EC 1.1.1.0
   H+ + NADPH + 13-methyl-3-oxo-tetra-decanoyl-ACP <=> NADP + 13-methyl-3-hydroxy-tetra-decanoyl-ACP  (cytoplasm)
   Genes: fabG [PA2967]

53. 13-methyl-3-hydroxy-tetra-decanoyl-ACP hydro-lyase, EC 4.2.1.0
   13-methyl-3-hydroxy-tetra-decanoyl-ACP <=> H2O + 13-methyl-trans-tetra-dec-2-enoyl-ACP  (cytoplasm)
   Genes: fabZ [PA3645]

54. 13-methyl-trans-tetra-dec-2-enoyl-ACP:NAD+ oxidoreductase (A-specific), EC 1.3.1.0
   NADH + H+ + 13-methyl-trans-tetra-dec-2-enoyl-ACP => NAD + 13-methyl-tetra-decanoyl-ACP  (cytoplasm)
   Genes: fabI [PA1806]

55. 13-methyl-tetra-decanoyl-ACP:malonyl-[acyl-carrier-protein] C-acyltransferase (decarboxylating), EC 2.3.1.0
   H+ + 13-methyl-tetra-decanoyl-ACP + Malonyl-acyl-carrierprotein- => CO2 + 15-methyl-3-oxo-hexa-decanoyl-ACP + ACP  (cytoplasm)
   Genes: fabB [PA1609]

56. 15-methyl-3-oxo-hexa-decanoyl-ACP:NADP+ oxidoreductase, EC 1.1.1.0
   H+ + NADPH + 15-methyl-3-oxo-hexa-decanoyl-ACP <=> NADP + 15-methyl-3-hydroxy-hexa-decanoyl-ACP  (cytoplasm)
   Genes: fabG [PA2967]

57. 15-methyl-3-hydroxy-hexa-decanoyl-ACP hydro-lyase, EC 4.2.1.0
   15-methyl-3-hydroxy-hexa-decanoyl-ACP <=> H2O + 15-methyl-trans-hexa-dec-2-enoyl-ACP  (cytoplasm)
   Genes: fabZ [PA3645]

58. 15-methyl-trans-hexa-dec-2-enoyl-ACP:NAD+ oxidoreductase (A-specific), EC 1.3.1.0
   NADH + H+ + 15-methyl-trans-hexa-dec-2-enoyl-ACP => NAD + 15-methyl-hexa-decanoyl-ACP  (cytoplasm)
   Genes: fabI [PA1806]

59. 3-Oxooctodecanoyl-ACP:malonyl-[acyl-carrier-protein] C-acyltransferase (decarboxylating), EC 2.3.1.0
   H+ + hexadecanoyl-acp + Malonyl-acyl-carrierprotein- => CO2 + 3-Oxooctodecanoyl-ACP + ACP  (cytoplasm)
   Genes: fabB [PA1609]

60. 3-Hydroxyoctodecanoyl-ACP:NADP+ oxidoreductase, EC 1.1.1.0
   H+ + NADPH + 3-Oxooctodecanoyl-ACP <=> NADP + 3-Hydroxyoctodecanoyl-ACP  (cytoplasm)
   Genes: fabG [PA2967]

61. trans-Octodec-2-enoyl-ACP hydro-lyase, EC 4.2.1.0
   3-Hydroxyoctodecanoyl-ACP <=> H2O + trans-Octodec-2-enoyl-ACP  (cytoplasm)
   Genes: fabZ [PA3645]

62. trans-Octodec-2-enoyl-ACP:NAD+ oxidoreductase (A-specific), EC 1.3.1.0
   NADH + H+ + trans-Octodec-2-enoyl-ACP => NAD + Octodecanoyl-ACP  (cytoplasm)
   Genes: fabI [PA1806]

63. 4-methyl-hexanoyl-ACP:malonyl-[acyl-carrier-protein] C-acyltransferase (decarboxylating), EC 2.3.1.0
   H+ + 4-methyl-hexanoyl-ACP + Malonyl-acyl-carrierprotein- => CO2 + 6-methyl-3-oxo-octanoyl-ACP + ACP  (cytoplasm)
   Genes: fabB [PA1609]

64. 6-methyl-3-oxo-octanoyl-ACP:NADP+ oxidoreductase, EC 1.1.1.0
   H+ + NADPH + 6-methyl-3-oxo-octanoyl-ACP <=> NADP + 6-methyl-3-hydroxy-octanoyl-ACP  (cytoplasm)
   Genes: fabG [PA2967]

65. 6-methyl-3-hydroxy-octanoyl-ACP hydro-lyase, EC 4.2.1.0
   6-methyl-3-hydroxy-octanoyl-ACP <=> H2O + 6-methyl-trans-oct-2-enoyl-ACP  (cytoplasm)
   Genes: fabZ [PA3645]

66. 6-methyl-trans-oct-2-enoyl-ACP:NAD+ oxidoreductase (A-specific), EC 1.3.1.0
   NADH + H+ + 6-methyl-trans-oct-2-enoyl-ACP => NAD + 6-methyl-octanoyl-ACP  (cytoplasm)
   Genes: fabI [PA1806]

67. 6-methyl-octanoyl-ACP:malonyl-[acyl-carrier-protein] C-acyltransferase (decarboxylating), EC 2.3.1.0
   H+ + 6-methyl-octanoyl-ACP + Malonyl-acyl-carrierprotein- => CO2 + 8-methyl-3-oxo-decanoyl-ACP + ACP  (cytoplasm)
   Genes: fabB [PA1609]

68. 8-methyl-3-oxo-decanoyl-ACP:NADP+ oxidoreductase, EC 1.1.1.0
   H+ + NADPH + 8-methyl-3-oxo-decanoyl-ACP <=> NADP + 8-methyl-3-hydroxy-decanoyl-ACP  (cytoplasm)
   Genes: fabG [PA2967]

69. 8-methyl-3-hydroxy-decanoyl-ACP hydro-lyase, EC 4.2.1.0
   8-methyl-3-hydroxy-decanoyl-ACP <=> H2O + 8-methyl-trans-dec-2-enoyl-ACP  (cytoplasm)
   Genes: fabZ [PA3645]

70. 8-methyl-trans-dec-2-enoyl-ACP:NAD+ oxidoreductase (A-specific), EC 1.3.1.0
   NADH + H+ + 8-methyl-trans-dec-2-enoyl-ACP => NAD + 8-methyl-decanoyl-ACP  (cytoplasm)
   Genes: fabI [PA1806]

71. 8-methyl-decanoyl-ACP:malonyl-[acyl-carrier-protein] C-acyltransferase (decarboxylating), EC 2.3.1.0
   H+ + 8-methyl-decanoyl-ACP + Malonyl-acyl-carrierprotein- => CO2 + 10-methyl-3-oxo-dodecanoyl-ACP + ACP  (cytoplasm)
   Genes: fabB [PA1609]

72. 10-methyl-3-oxo-dodecanoyl-ACP:NADP+ oxidoreductase, EC 1.1.1.0
   H+ + NADPH + 10-methyl-3-oxo-dodecanoyl-ACP <=> NADP + 10-methyl-3-hydroxy-dodecanoyl-ACP  (cytoplasm)
   Genes: fabG [PA2967]

73. 10-methyl-3-hydroxy-dodecanoyl-ACP hydro-lyase, EC 4.2.1.0
   10-methyl-3-hydroxy-dodecanoyl-ACP <=> H2O + 10-methyl-trans-dodec-2-enoyl-ACP  (cytoplasm)
   Genes: fabZ [PA3645]

74. 10-methyl-trans-dodec-2-enoyl-ACP:NAD+ oxidoreductase (A-specific), EC 1.3.1.0
   NADH + H+ + 10-methyl-trans-dodec-2-enoyl-ACP => NAD + 10-methyl-dodecanoyl-ACP  (cytoplasm)
   Genes: fabI [PA1806]

75. 4-methyl-pentanoyl-ACP:malonyl-[acyl-carrier-protein] C-acyltransferase (decarboxylating), EC 2.3.1.0
   H+ + 4-methyl-pentanoyl-ACP + Malonyl-acyl-carrierprotein- => CO2 + 6-methyl-3-oxo-heptanoyl-ACP + ACP  (cytoplasm)
   Genes: fabB [PA1609]

76. 6-methyl-3-oxo-heptanoyl-ACP:NADP+ oxidoreductase, EC 1.1.1.0
   H+ + NADPH + 6-methyl-3-oxo-heptanoyl-ACP <=> NADP + 6-methyl-3-hydroxy-heptanoyl-ACP  (cytoplasm)
   Genes: fabG [PA2967]

77. 6-methyl-3-hydroxy-heptanoyl-ACP hydro-lyase, EC 4.2.1.0
   6-methyl-3-hydroxy-heptanoyl-ACP <=> H2O + 6-methyl-trans-hept-2-enoyl-ACP  (cytoplasm)
   Genes: fabZ [PA3645]

78. 6-methyl-trans-hept-2-enoyl-ACP:NAD+ oxidoreductase (A-specific), EC 1.3.1.0
   NADH + H+ + 6-methyl-trans-hept-2-enoyl-ACP => NAD + 6-methyl-heptanoyl-ACP  (cytoplasm)
   Genes: fabI [PA1806]

79. 6-methyl-heptanoyl-ACP:malonyl-[acyl-carrier-protein] C-acyltransferase (decarboxylating), EC 2.3.1.0
   H+ + 6-methyl-heptanoyl-ACP + Malonyl-acyl-carrierprotein- => CO2 + 8-methyl-3-oxo-nonanoyl-ACP + ACP  (cytoplasm)
   Genes: fabB [PA1609]

80. 8-methyl-3-oxo-nonanoyl-ACP:NADP+ oxidoreductase, EC 1.1.1.0
   H+ + NADPH + 8-methyl-3-oxo-nonanoyl-ACP <=> NADP + 8-methyl-3-hydroxy-nonanoyl-ACP  (cytoplasm)
   Genes: fabG [PA2967]

81. 8-methyl-3-hydroxy-nonanoyl-ACP hydro-lyase, EC 4.2.1.0
   8-methyl-3-hydroxy-nonanoyl-ACP <=> H2O + 8-methyl-trans-non-2-enoyl-ACP  (cytoplasm)
   Genes: fabZ [PA3645]

82. 8-methyl-trans-non-2-enoyl-ACP:NAD+ oxidoreductase (A-specific), EC 1.3.1.0
   NADH + H+ + 8-methyl-trans-non-2-enoyl-ACP => NAD + 8-methyl-nonanoyl-ACP  (cytoplasm)
   Genes: fabI [PA1806]

83. 8-methyl-nonanoyl-ACP:malonyl-[acyl-carrier-protein] C-acyltransferase (decarboxylating), EC 2.3.1.0
   H+ + 8-methyl-nonanoyl-ACP + Malonyl-acyl-carrierprotein- => CO2 + 10-methyl-3-oxo-undecanoyl-ACP + ACP  (cytoplasm)
   Genes: fabB [PA1609]

84. 10-methyl-3-oxo-undecanoyl-ACP:NADP+ oxidoreductase, EC 1.1.1.0
   H+ + NADPH + 10-methyl-3-oxo-undecanoyl-ACP <=> NADP + 10-methyl-3-hydroxy-undecanoyl-ACP  (cytoplasm)
   Genes: fabG [PA2967]

85. 10-methyl-3-hydroxy-undecanoyl-ACP hydro-lyase, EC 4.2.1.0
   10-methyl-3-hydroxy-undecanoyl-ACP <=> H2O + 10-methyl-trans-undec-2-enoyl-ACP  (cytoplasm)
   Genes: fabZ [PA3645]

86. 10-methyl-trans-undec-2-enoyl-ACP:NAD+ oxidoreductase (A-specific), EC 1.3.1.0
   NADH + H+ + 10-methyl-trans-undec-2-enoyl-ACP => NAD + 10-methyl-undecanoyl-ACP  (cytoplasm)
   Genes: fabI [PA1806]

87. 5-methyl-hexanoyl-ACP:malonyl-[acyl-carrier-protein] C-acyltransferase (decarboxylating), EC 2.3.1.0
   H+ + 5-methyl-hexanoyl-ACP + Malonyl-acyl-carrierprotein- => CO2 + 7-methyl-3-oxo-octanoyl-ACP + ACP  (cytoplasm)
   Genes: fabB [PA1609]

88. 7-methyl-3-oxo-octanoyl-ACP:NADP+ oxidoreductase, EC 1.1.1.0
   H+ + NADPH + 7-methyl-3-oxo-octanoyl-ACP <=> NADP + 7-methyl-3-hydroxy-octanoyl-ACP  (cytoplasm)
   Genes: fabG [PA2967]

89. 7-methyl-3-hydroxy-octanoyl-ACP hydro-lyase, EC 4.2.1.0
   7-methyl-3-hydroxy-octanoyl-ACP <=> H2O + 7-methyl-trans-oct-2-enoyl-ACP  (cytoplasm)
   Genes: fabZ [PA3645]

90. 7-methyl-trans-oct-2-enoyl-ACP:NAD+ oxidoreductase (A-specific), EC 1.3.1.0
   NADH + H+ + 7-methyl-trans-oct-2-enoyl-ACP => NAD + 7-methyl-octanoyl-ACP  (cytoplasm)
   Genes: fabI [PA1806]

91. 7-methyl-octanoyl-ACP:malonyl-[acyl-carrier-protein] C-acyltransferase (decarboxylating), EC 2.3.1.0
   H+ + 7-methyl-octanoyl-ACP + Malonyl-acyl-carrierprotein- => CO2 + 9-methyl-3-oxo-decanoyl-ACP + ACP  (cytoplasm)
   Genes: fabB [PA1609]

92. 9-methyl-3-oxo-decanoyl-ACP:NADP+ oxidoreductase, EC 1.1.1.0
   H+ + NADPH + 9-methyl-3-oxo-decanoyl-ACP <=> NADP + 9-methyl-3-hydroxy-decanoyl-ACP  (cytoplasm)
   Genes: fabG [PA2967]

93. 9-methyl-3-hydroxy-decanoyl-ACP hydro-lyase, EC 4.2.1.0
   9-methyl-3-hydroxy-decanoyl-ACP <=> H2O + 9-methyl-trans-dec-2-enoyl-ACP  (cytoplasm)
   Genes: fabZ [PA3645]

94. 9-methyl-trans-dec-2-enoyl-ACP:NAD+ oxidoreductase (A-specific), EC 1.3.1.0
   NADH + H+ + 9-methyl-trans-dec-2-enoyl-ACP => NAD + 9-methyl-decanoyl-ACP  (cytoplasm)
   Genes: fabI [PA1806]

95. 9-methyl-decanoyl-ACP:malonyl-[acyl-carrier-protein] C-acyltransferase (decarboxylating), EC 2.3.1.0
   H+ + 9-methyl-decanoyl-ACP + Malonyl-acyl-carrierprotein- => CO2 + 11-methyl-3-oxo-dodecanoyl-ACP + ACP  (cytoplasm)
   Genes: fabB [PA1609]

96. 11-methyl-3-oxo-dodecanoyl-ACP:NADP+ oxidoreductase, EC 1.1.1.0
   H+ + NADPH + 11-methyl-3-oxo-dodecanoyl-ACP <=> NADP + 11-methyl-3-hydroxy-dodecanoyl-ACP  (cytoplasm)
   Genes: fabG [PA2967]

97. 11-methyl-3-hydroxy-dodecanoyl-ACP hydro-lyase, EC 4.2.1.0
   11-methyl-3-hydroxy-dodecanoyl-ACP <=> H2O + 11-methyl-trans-dodec-2-enoyl-ACP  (cytoplasm)
   Genes: fabZ [PA3645]

98. 11-methyl-trans-dodec-2-enoyl-ACP:NAD+ oxidoreductase (A-specific), EC 1.3.1.0
   NADH + H+ + 11-methyl-trans-dodec-2-enoyl-ACP => NAD + 11-methyl-dodecanoyl-ACP  (cytoplasm)
   Genes: fabI [PA1806]

99. Butyryl-[acyl-carrier protein]:malonyl-[acyl-carrier-protein]C-acyltransferase (decarboxylating), EC 2.3.1.41, 2.3.1.85, 2.3.1.86, 2.3.1.179, 2.3.1.180
   H+ + Butyryl-ACP + Malonyl-acyl-carrierprotein- => CO2 + 3-Oxohexanoyl-[acp] + ACP  (cytoplasm)
   Genes: fabB [PA1609]

100. Decanoyl-[acyl-carrier protein]:malonyl-[acyl-carrier-protein] C-acyltransferase, EC 2.3.1.41, 2.3.1.85, 2.3.1.86, 2.3.1.179, 2.3.1.180
   H+ + Decanoyl-ACP + Malonyl-acyl-carrierprotein- => CO2 + 3-oxododecanoyl-acp + ACP  (cytoplasm)
   Genes: fabB [PA1609]

101. Hexadecanoyl-[acyl-carrier-protein]:malonyl-[acyl-carrier-protein]  C-acyltransferase
   H+ + Palmitoyl-ACP + Malonyl-acyl-carrierprotein- => CO2 + 3-Oxostearoyl-[acp] + ACP  (cytoplasm)
   Genes: fabB [PA1609]

102. Hexanoyl-[acyl-carrier protein]:malonyl-[acyl-carrier-protein] C-acyltransferase, EC 2.3.1.41, 2.3.1.85, 2.3.1.86, 2.3.1.179, 2.3.1.180
   H+ + Hexanoyl-ACP + Malonyl-acyl-carrierprotein- => CO2 + 3-oxooctanoyl-acp + ACP  (cytoplasm)
   Genes: fabB [PA1609]

103. Octanoyl-[acyl-carrier protein]:malonyl-[acyl-carrier-protein]   C-acyltransferase (decarboxylating), EC 2.3.1.41, 2.3.1.85, 2.3.1.86, 2.3.1.179, 2.3.1.180
   H+ + Octanoyl-ACP + Malonyl-acyl-carrierprotein- => CO2 + 3-oxodecanoyl-acp + ACP  (cytoplasm)
   Genes: fabB [PA1609]

104. Tetradecanoyl-[acyl-carrier-protein]:malonyl-[acyl-carrier-protein]  C-acyltransferase, EC 2.3.1.41, 2.3.1.85, 2.3.1.86, 2.3.1.179, 2.3.1.180
   H+ + Myristoyl-ACP + Malonyl-acyl-carrierprotein- => CO2 + 3-oxohexadecanoyl-acp + ACP  (cytoplasm)
   Genes: fabB [PA1609]

105. b-ketoacyl synthase, EC 2.3.1.41, 2.3.1.85, 2.3.1.86, 2.3.1.179, 2.3.1.180
   H+ + Acetyl-CoA + Malonyl-acyl-carrierprotein- => CoA + CO2 + Acetoacetyl-ACP  (cytoplasm)
   Genes: fabH2 [PA3333]

106. 5-methyl-3-oxo-hexanoyl-ACP:NADP+ oxidoreductase, EC 1.1.1.0
   H+ + NADPH + 5-methyl-3-oxo-hexanoyl-ACP <=> NADP + 5-methyl-3-hydroxy-hexanoyl-ACP  (cytoplasm)
   Genes: fabG [PA2967]

107. 5-methyl-3-hydroxy-hexanoyl-ACP hydro-lyase, EC 4.2.1.0
   5-methyl-3-hydroxy-hexanoyl-ACP <=> H2O + 5-methyl-trans-hex-2-enoyl-ACP  (cytoplasm)
   Genes: fabZ [PA3645]

108. 5-methyl-trans-hex-2-enoyl-ACP:NAD+ oxidoreductase (A-specific), EC 1.3.1.0
   NADH + H+ + 5-methyl-trans-hex-2-enoyl-ACP => NAD + 5-methyl-hexanoyl-ACP  (cytoplasm)
   Genes: fabI [PA1806]

109. 4-methyl-3-oxo-pentanoyl-ACP:NADP+ oxidoreductase, EC 1.1.1.0
   H+ + NADPH + 4-methyl-3-oxo-pentanoyl-ACP <=> NADP + 4-methyl-3-hydroxy-pentanoyl-ACP  (cytoplasm)
   Genes: fabG [PA2967]

110. 4-methyl-3-hydroxy-pentanoyl-ACP hydro-lyase, EC 4.2.1.0
   4-methyl-3-hydroxy-pentanoyl-ACP <=> H2O + 4-methyl-trans-pent-2-enoyl-ACP  (cytoplasm)
   Genes: fabZ [PA3645]

111. 4-methyl-trans-pent-2-enoyl-ACP:NAD+ oxidoreductase (A-specific), EC 1.3.1.0
   NADH + H+ + 4-methyl-trans-pent-2-enoyl-ACP => NAD + 4-methyl-pentanoyl-ACP  (cytoplasm)
   Genes: fabI [PA1806]

112. 4-methyl-3-oxo-hexanoyl-ACP:NADP+ oxidoreductase, EC 1.1.1.0
   H+ + NADPH + 4-methyl-3-oxo-hexanoyl-ACP <=> NADP + 4-methyl-3-hydroxy-hexanoyl-ACP  (cytoplasm)
   Genes: fabG [PA2967]

113. 4-methyl-3-hydroxy-hexanoyl-ACP hydro-lyase, EC 4.2.1.0
   4-methyl-3-hydroxy-hexanoyl-ACP <=> H2O + 4-methyl-trans-hex-2-enoyl-ACP  (cytoplasm)
   Genes: fabZ [PA3645]

114. 4-methyl-trans-hex-2-enoyl-ACP:NAD+ oxidoreductase (A-specific), EC 1.3.1.0
   NADH + H+ + 4-methyl-trans-hex-2-enoyl-ACP => NAD + 4-methyl-hexanoyl-ACP  (cytoplasm)
   Genes: fabI [PA1806]

115. Dodecanoyl-[acyl-carrier protein]: malonyl-CoA  C-acyltransferase, EC 1.3.1.9, 2.3.1.86
   NADH + H+ + (2E)-Dodecenoyl-[acp] => NAD + Dodecanoyl-ACP  (cytoplasm)
   Genes: fabI [PA1806]

116. (3R)-3-Hydroxybutanoyl-[acyl-carrier-protein] hydro-lyase, EC 2.3.1.85, 2.3.1.86, 4.2.1.58, 4.2.1.60, 4.2.1.61
   (R)-3-Hydroxydecanoyl-[acyl-carrier protein] <=> H2O + (2E)-Decenoyl-[acp]  (cytoplasm)
   Genes: (fabZ [PA3645]) or fabA [PA1610]

117. Decanoyl-[acyl-carrier protein]:malonyl-CoA, EC 1.3.1.10, 2.3.1.85
   H+ + NADPH + (2E)-Decenoyl-[acp] => NADP + Decanoyl-ACP  (cytoplasm)
   Genes: PA1470

118. Decanoyl-[acyl-carrier protein]:malonyl-CoA  C-acyltransferase, EC 1.3.1.9, 2.3.1.86
   NADH + H+ + (2E)-Decenoyl-[acp] => NAD + Decanoyl-ACP  (cytoplasm)
   Genes: fabI [PA1806]

119. PA180181S, EC 2.3.1.51
   Octadecenoyl-ACP + 1-octadecanoyl-sn-glycerol 3-phosphate => ACP + pa180181  (cytoplasm)
   Genes: (lptA [PA0005]) or (PA2537)

120. CDP-diacylglycerol synthetase (n-C18:0 18:1), EC 2.7.7.41
   H+ + CTP + pa180181 => PPi + CDP-pa180181  (cytoplasm)
   Genes: (cdsA [PA3651]) or (PA2536)

121. Phosphatidylserine syntase (n-C18:0 18:1), EC 2.7.8.8
   L-Serine + CDP-pa180181 => H+ + CMP + ps180181  (cytoplasm)
   Genes: pssA [PA4693]

122. (3R)-3-Hydroxybutanoyl-[acyl-carrier-protein] hydro-lyase, EC 2.3.1.85, 2.3.1.86, 4.2.1.58, 4.2.1.59, 4.2.1.61
   (R)-3-Hydroxyoctanoyl-[acyl-carrier protein] <=> H2O + (2E)-Octenoyl-[acp]  (cytoplasm)
   Genes: fabA [PA1610] or (fabZ [PA3645])

123. Octanoyl-[acyl-carrier protein]:malonyl-CoA, EC 1.3.1.10, 2.3.1.85
   H+ + NADPH + (2E)-Octenoyl-[acp] => NADP + Octanoyl-ACP  (cytoplasm)
   Genes: PA1470

124. Octanoyl-[acyl-carrier protein]:malonyl-CoA C-acyltransferase, EC 1.3.1.9, 2.3.1.86
   NADH + H+ + (2E)-Octenoyl-[acp] => NAD + Octanoyl-ACP  (cytoplasm)
   Genes: fabI [PA1806]

125. (3R)-3-Hydroxybutanoyl-[acyl-carrier-protein] hydro-lyase, EC 4.2.1.58
   (R)-3-Hydroxybutanoyl-[acyl-carrier protein] <=> H2O + But-2-enoyl-[acyl-carrier protein]  (cytoplasm)
   Genes: fabA [PA1610] or (fabZ [PA3645])

126. Butyryl-[acyl-carrier protein]:malonyl-CoA, EC 1.3.1.10
   H+ + NADPH + But-2-enoyl-[acyl-carrier protein] => NADP + Butyryl-ACP  (cytoplasm)
   Genes: PA1470

127. Butyryl-[acyl-carrier protein]:malonyl-CoA C-acyltransferase, EC 1.3.1.9, 2.3.1.86
   NADH + H+ + But-2-enoyl-[acyl-carrier protein] => NAD + Butyryl-ACP  (cytoplasm)
   Genes: fabI [PA1806]

128. (3R)-3-Hydroxybutanoyl-[acyl-carrier-protein] hydro-lyase, EC 2.3.1.85, 2.3.1.86, 4.2.1.58
   D-3-Hydroxyhexanoyl-[acp] <=> H2O + (2E)-Hexenoyl-[acp]  (cytoplasm)
   Genes: fabA [PA1610] or (fabZ [PA3645])

129. Hexanoyl-[acyl-carrier protein]:oxoacyl- and enoyl-reducing and, EC 1.3.1.10, 2.3.1.85
   H+ + NADPH + (2E)-Hexenoyl-[acp] => NADP + Hexanoyl-ACP  (cytoplasm)
   Genes: PA1470

130. Hexanoyl-[acyl-carrier protein]:malonyl-CoA C-acyltransferase, EC 1.3.1.9, 2.3.1.86
   NADH + H+ + (2E)-Hexenoyl-[acp] => NAD + Hexanoyl-ACP  (cytoplasm)
   Genes: fabI [PA1806]

131. (3R)-3-Hydroxyoctadecanoyl-[acyl-carrier-protein] hydro-lyase
   (3R)-3-Hydroxyoctadecanoyl-[acyl-carrier protein] <=> H2O + trans-octadec-2-enoyl-[acyl-carrier protein]  (cytoplasm)
   Genes: fabA [PA1610] or (fabZ [PA3645])

132. Octadecanoyl-[acyl-carrier protein]:malonyl-CoA  C-acyltransferase, EC 1.3.1.9
   NADH + H+ + trans-octadec-2-enoyl-[acyl-carrier protein] => NAD + Octadecanoyl-ACP  (cytoplasm)
   Genes: fabI [PA1806]

133. (3R)-3-Hydroxypalmitoyl-[acyl-carrier-protein] hydro-lyase, EC 2.3.1.85, 2.3.1.86, 4.2.1.59
   R-3-hydroxypalmitoyl-acyl-carrierprotein- <=> H2O + Hexadecenoyl-ACP  (cytoplasm)
   Genes: fabA [PA1610] or (fabZ [PA3645])

134. Hexadecanoyl-[acyl-carrier protein]:malonyl-CoA  C-acyltransferase
   NADH + H+ + Hexadecenoyl-ACP => NAD + Palmitoyl-ACP  (cytoplasm)
   Genes: fabI [PA1806]

135. PA160161S, EC 2.3.1.51
   Hexadecenoyl-ACP + 1-hexadecanoyl-sn-glycerol 3-phosphate => ACP + pa160161  (cytoplasm)
   Genes: (lptA [PA0005]) or (PA2537)

136. CDP-diacylglycerol synthetase (n-C16:0 16:1), EC 2.7.7.41
   H+ + CTP + pa160161 => PPi + CDP-pa160161  (cytoplasm)
   Genes: (cdsA [PA3651]) or (PA2536)

137. Phosphatidylserine syntase (n-C16:0 16:1), EC 2.7.8.8
   L-Serine + CDP-pa160161 => H+ + CMP + ps160161  (cytoplasm)
   Genes: pssA [PA4693]

138. (3R)-3-Hydroxypalmitoyl-[acyl-carrier-protein] hydro-lyase
   HMA <=> H2O + Tetradecenoyl-ACP  (cytoplasm)
   Genes: fabA [PA1610] or (fabZ [PA3645])

139. Myristoyl-[acyl-carrier protein] synthase
   NADH + H+ + Tetradecenoyl-ACP => NAD + Myristoyl-ACP  (cytoplasm)
   Genes: fabI [PA1806]

140. S-2-hydroxymyristoyl-ACP synthase
   0.5 O2 + Myristoyl-ACP => S-2-hydroxymyristoyl-[acyl-carrier protein]  (cytoplasm)
   Genes: lpxO1 [PA4512] or lpxO2 [PA0936]

141. (3R)-3-Hydroxypalmitoyl-[acyl-carrier-protein] hydro-lyase, EC 2.3.1.85, 2.3.1.86, 4.2.1.61
   R-3-hydroxypalmitoyl-acyl-carrierprotein- <=> H2O + (2E)-Hexadecenoyl-[acp]  (cytoplasm)
   Genes: fabZ [PA3645]

142. Hexadecanoyl-[acyl-carrier protein:malonyl-CoA, EC 1.3.1.10, 2.3.1.85
   H+ + NADPH + (2E)-Hexadecenoyl-[acp] => NADP + hexadecanoyl-acp  (cytoplasm)
   Genes: PA1470

143. Hexadecanoyl-[acyl-carrier protein]:malonyl-CoA, EC 1.3.1.9, 2.3.1.86
   NADH + H+ + (2E)-Hexadecenoyl-[acp] => NAD + hexadecanoyl-acp  (cytoplasm)
   Genes: fabI [PA1806]

144. (3R)-3-Hydroxypalmitoyl-[acyl-carrier-protein] hydro-lyase, EC 2.3.1.85, 2.3.1.86, 4.2.1.61
   HMA <=> H2O + (2E)-Tetradecenoyl-[acp]  (cytoplasm)
   Genes: fabZ [PA3645]

145. Tetradecanoyl-[acyl-carrier protein]:malonyl-CoA, EC 1.3.1.10, 2.3.1.85
   H+ + NADPH + (2E)-Tetradecenoyl-[acp] => NADP + Myristoyl-ACP  (cytoplasm)
   Genes: PA1470

146. Tetradecanoyl-[acyl-carrier protein]:malonyl-CoA, EC 1.3.1.9, 2.3.1.86
   NADH + H+ + (2E)-Tetradecenoyl-[acp] => NAD + Myristoyl-ACP  (cytoplasm)
   Genes: fabI [PA1806]

147. Biotin carboxylase, EC 6.3.4.14
   ATP + H2CO3 + Holo-[carboxylase] <=> H+ + Phosphate + ADP + Carboxybiotin-carboxyl-carrier protein  (cytoplasm)
   Genes: accC [PA4848]